Amino acids and related molecules in Methanosarcina acetivorans C2A
Subsystem of Published model iMB745, a genome-scale metabolic model of Methanosarcina acetivorans C2A. It holds 1 reaction and 1 gene.
The model file names no subsystems; reactions are grouped by the subsystem or pathway that their identifiers have in BiGG, VMH, KEGG or MetaCyc, so a group may be only a fragment of its pathway.

1. 3 hydroxyisobutyrate dehydrogenase (HIBD)
   3hmp + nad <=> 2mop + h + nadh  (cytoplasm)
   Genes: MA_RS03230 [MA0614]